Glyoxylate and dicarboxylate metabolism in Aeromonas salmonicida (strain A449)
Subsystem of Path2Models BMID000000140875, a genome-scale metabolic model of Aeromonas salmonicida (strain A449). It holds 24 reactions and 22 genes.
The model assigns no subsystems; reactions are grouped by the KEGG pathway of their KEGG reaction, so a group may be only a fragment of its pathway. Arrows are two-way because the pipeline did not curate directions.

- H2O + cis-aconitate(3-) <=> isocitrate(3-) in the intracellular. isocitrate hydro-lyase (cis-aconitate-forming) (EC 4.2.1.3), encoded by ASA_0427.
- isocitrate(3-) <=> succinate(2-) + glyoxylate in the intracellular. isocitrate glyoxylate-lyase (succinate-forming) (EC 4.1.3.1), encoded by ASA_1514.
- H2O + acetyl-CoA(4-) + glyoxylate <=> H(+) + CoA + (S)-malate in the intracellular. acetyl-CoA:glyoxylate C-acetyltransferase (thioester-hydrolysing, carboxymethyl-forming) (EC 2.3.3.9, 4.1.3.2), encoded by ASA_1515.
- H(+) + NADH(2-) + oxaloacetate <=> NAD(+) + (S)-malate in the intracellular. (S)-malate:NAD+ oxidoreductase (EC 1.1.1.299, 1.1.1.37, 1.1.1.38), encoded by ASA_0659.
- H(+) + NADH(2-) + 3-hydroxypyruvate <=> D-glycerate + NAD(+) in the intracellular. D-Glycerate:NAD+ 2-oxidoreductase (EC 1.1.1.26, 1.1.1.29, 1.1.1.79, 1.1.1.81), encoded by ASA_1084.
- H(+) + 3-phospho-D-glycerate + ADP <=> D-glycerate + ATP in the intracellular. ATP:(R)-glycerate 3-phosphotransferase (EC 2.7.1.31), encoded by ASA_0642.
- H(+) + 3-hydroxypyruvate + NADPH <=> D-glycerate + NADP(+) in the intracellular. D-Glycerate:NADP+ 2-oxidoreductase (EC 1.1.1.79, 1.1.1.81, 1.1.1.92), encoded by ASA_1084.
- H(+) + acetoacetyl-CoA(4-) + NADPH <=> (R)-3-hydroxybutanoyl-CoA(4-) + NADP(+) in the intracellular. (R)-3-Hydroxybutanoyl-CoA:NADP+ oxidoreductase (EC 1.1.1.36), encoded by ASA_2343.
- H(+) + NADPH + glyoxylate <=> glycolate + NADP(+) in the intracellular. glycolate:NADP+ oxidoreductase (EC 1.1.1.26, 1.1.1.79), encoded by ASA_1084.
- H2O + 2-phosphonatoglycolate(3-) <=> glycolate + phosphate in the intracellular. 2-Phosphoglycolate phosphohydrolase (EC 3.1.3.18), encoded by ASA_1130 or ASA_1947 or ASA_2061.
- H(+) + NADH(2-) + glyoxylate <=> glycolate + NAD(+) in the intracellular. Glycolate:NAD+ oxidoreductase (EC 1.1.1.26, 1.1.1.29, 1.1.1.79), encoded by ASA_1084.
- hydrogen peroxide + glyoxylate <=> glycolate + dioxygen in the intracellular. Glycolate:oxygen 2-oxidoreductase (EC 1.1.3.-, 1.1.3.15), encoded by ASA_1084.
- AH2 + glyoxylate <=> glycolate + an oxidized electron acceptor in the intracellular. glycolate:acceptor 2-oxidoreductase (EC 1.1.99.14), encoded by ASA_1084.
- 2 H2O + dioxygen <=> 2 hydrogen peroxide in the intracellular. hydrogen-peroxide:hydrogen-peroxide oxidoreductase (EC 1.11.1.21, 1.11.1.6), encoded by ASA_4040.
- formate + NAD(+) <=> NADH(2-) + CO(2) in the intracellular. Formate:NAD+ oxidoreductase (EC 1.2.1.2), encoded by ASA_1821.
- glycine + (6S)-5,6,7,8-tetrahydrofolate + NAD(+) <=> NADH(2-) + CO(2) + NH4(+) + (6R)-5,10-methylenetetrahydrofolate in the intracellular. glycine synthase (EC 1.4.4.2, 1.8.1.4, 2.1.2.10), encoded by ASA_2632 or ASA_2633.
- (6R)-5,10-methylenetetrahydrofolate + H2O + glycine <=> L-serine + (6S)-5,6,7,8-tetrahydrofolate in the intracellular. 5,10-Methylenetetrahydrofolate:glycine hydroxymethyltransferase (EC 2.1.2.1), encoded by ASA_0975 or ASA_2633.
- L-serine + glyoxylate <=> glycine + 3-hydroxypyruvate in the intracellular. L-Serine:glyoxylate aminotransferase (EC 2.6.1.45), encoded by ASA_0975.
- H2O + 10-formyltetrahydrofolate(2-) <=> H(+) + formate + (6S)-5,6,7,8-tetrahydrofolate in the intracellular. 10-Formyltetrahydrofolate amidohydrolase (EC 3.5.1.10), encoded by ASA_1292.
- H(+) + L-glutamine zwitterion + ADP + phosphate <=> NH4(+) + ATP + L-glutamate in the intracellular. L-Glutamate:ammonia ligase (ADP-forming) (EC 6.3.1.2), encoded by ASA_0172 or ASA_4120 or ASA_0837.
- pyruvate + glyoxylate <=> 4-hydroxy-2-oxoglutarate(2-) in the intracellular. 4-hydroxy-2-oxoglutarate glyoxylate-lyase (pyruvate-forming) (EC 4.1.1.3, 4.1.2.14, 4.1.3.16), encoded by ASA_4108.
- H2O + cis-aconitate(3-) <=> citrate in the intracellular. citrate hydro-lyase (cis-aconitate-forming) (EC 4.2.1.3, 4.2.1.4), encoded by ASA_0427.
- H2O + acetyl-CoA(4-) + oxaloacetate <=> H(+) + CoA + citrate in the intracellular. acetyl-CoA:oxaloacetate C-acetyltransferase (thioester-hydrolysing) (EC 2.3.3.1, 2.3.3.3, 4.1.3.7), encoded by ASA_2362.
- CoA + acetoacetyl-CoA(4-) <=> 2 acetyl-CoA(4-) in the intracellular. Acetyl-CoA:acetyl-CoA C-acetyltransferase (EC 2.3.1.16, 2.3.1.9), encoded by ASA_2159.